Glyoxylate and dicarboxylate metabolism in Thalassolituus oleivorans MIL-1
Subsystem of Path2Models BMID000000142820, a genome-scale metabolic model of Thalassolituus oleivorans MIL-1. It holds 17 reactions and 26 genes.
The model assigns no subsystems; reactions are grouped by the KEGG pathway of their KEGG reaction, so a group may be only a fragment of its pathway. Arrows are two-way because the pipeline did not curate directions.

reaction | equation | compartment | EC | gene rule | PMID
MNXR30609_i: isocitrate hydro-lyase (cis-aconitate-forming) | H2O + cis-aconitate(3-) <=> isocitrate(3-) | intracellular | 4.2.1.3 | acnD or acnA or TOL_RS09435 | -
MNXR31733_i: isocitrate glyoxylate-lyase (succinate-forming) | isocitrate(3-) <=> succinate(2-) + glyoxylate | intracellular | 4.1.3.1 | TOL_RS11700 | -
MNXR3388_i: acetyl-CoA:glyoxylate C-acetyltransferase (thioester-hydrolysing, carboxymethyl-forming) | H2O + acetyl-CoA(4-) + glyoxylate <=> H(+) + CoA + (S)-malate | intracellular | 2.3.3.9, 4.1.3.2 | TOL_RS09130 | -
MNXR1487_i: 4-hydroxy-2-oxoglutarate glyoxylate-lyase (pyruvate-forming) | pyruvate + glyoxylate <=> 4-hydroxy-2-oxoglutarate(2-) | intracellular | 4.1.1.3, 4.1.2.14, 4.1.3.16 | eda | -
MNXR5465_i: L-Serine:glyoxylate aminotransferase | L-serine + glyoxylate <=> glycine + 3-hydroxypyruvate | intracellular | 2.6.1.45 | glyA | -
MNXR2619_i: 5,10-Methylenetetrahydrofolate:glycine hydroxymethyltransferase | (6R)-5,10-methylenetetrahydrofolate + H2O + glycine <=> L-serine + (6S)-5,6,7,8-tetrahydrofolate | intracellular | 2.1.2.1 | glyA or gcvT | -
MNXR2317_i: 10-Formyltetrahydrofolate amidohydrolase | H2O + 10-formyltetrahydrofolate(2-) <=> H(+) + formate + (6S)-5,6,7,8-tetrahydrofolate | intracellular | 3.5.1.10 | purU | -
MNXR2273_i: Formamide amidohydrolase | formamide + H2O <=> NH4(+) + formate | intracellular | 3.5.1.49 | fmdA | -
MNXR32767_i: L-Glutamate:ammonia ligase (ADP-forming) | H(+) + L-glutamine zwitterion + ADP + phosphate <=> NH4(+) + ATP + L-glutamate | intracellular | 6.3.1.2 | TOL_RS07075 or glnT or glnA | -
MNXR2758_i: glycine synthase | glycine + (6S)-5,6,7,8-tetrahydrofolate + NAD(+) <=> NADH(2-) + CO(2) + NH4(+) + (6R)-5,10-methylenetetrahydrofolate | intracellular | 1.4.4.2, 1.8.1.4, 2.1.2.10 | gcvH or gcvT | -
MNXR3014_i: hydroxypyruvate aldose-ketose-isomerase | 3-hydroxypyruvate <=> 2-hydroxy-3-oxopropanoate | intracellular | 5.3.1.22 | TOL_RS04825 | -
MNXR443_i: citrate hydro-lyase (cis-aconitate-forming) | H2O + cis-aconitate(3-) <=> citrate | intracellular | 4.2.1.3, 4.2.1.4 | acnD or acnA or TOL_RS09435 | -
MNXR1298_i: acetyl-CoA:oxaloacetate C-acetyltransferase (thioester-hydrolysing) | H2O + acetyl-CoA(4-) + oxaloacetate <=> H(+) + CoA + citrate | intracellular | 2.3.3.1, 2.3.3.3, 4.1.3.7 | gltA | -
MNXR341_i: Acetyl-CoA:acetyl-CoA C-acetyltransferase | CoA + acetoacetyl-CoA(4-) <=> 2 acetyl-CoA(4-) | intracellular | 2.3.1.16, 2.3.1.9 | TOL_RS03070 or TOL_RS03475 or TOL_RS05995 or TOL_RS17120 | -
MNXR2756_i: ATP:(R)-glycerate 3-phosphotransferase | H(+) + 3-phospho-D-glycerate + ADP <=> D-glycerate + ATP | intracellular | 2.7.1.31 | TOL_RS10155 | -
MNXR4193_i: 2-Phosphoglycolate phosphohydrolase | H2O + 2-phosphonatoglycolate(3-) <=> glycolate + phosphate | intracellular | 3.1.3.18 | TOL_RS07905 or TOL_RS11065 or gph or TOL_RS15340 | -
MNXR11014_i: (R)-3-Hydroxybutanoyl-CoA:NADP+ oxidoreductase | H(+) + acetoacetyl-CoA(4-) + NADPH <=> (R)-3-hydroxybutanoyl-CoA(4-) + NADP(+) | intracellular | 1.1.1.36 | phbB | -

Genes: acnD, acnA, TOL_RS09435, gltA, TOL_RS03070, TOL_RS03475, TOL_RS05995, TOL_RS17120, TOL_RS07075, glnT, glnA, TOL_RS10155, glyA, gcvT, TOL_RS09130, TOL_RS04825, eda, TOL_RS11700, fmdA, purU, TOL_RS07905, TOL_RS11065, gph, TOL_RS15340, phbB, gcvH